"Aromatic amino acids metabolism, Tyrosine, Tryptophan and Phenylalanine Metabolism" in an organism or community that the file does not name
Subsystem of iPfu, Genome-scale metabolic model of Pyrococcus furiosus Strain DSM 3638 (zhanglab/GEM-iPfu), a genome-scale metabolic model of an organism or community that the file does not name. It holds 15 reactions and 14 genes.

1. Tryptophan synthase beta subunit (TrpB) (R00674), EC 4.2.1.20, 4.2.1.122
   L-Serine (Ser-L) + Indole ⇌ H2O + L-Tryptophan (Trp-L)  (cytosol)
   Genes: PF1706 or PF1592
   Evidence: PMID 24835339, 26553994, 12435500, 21090805
   Note: "two tryptophan synthase beta-subunit paralogs have been reported in Thermococcus kodakarensis (pmid:24835339)"

2. L-Tryptophan:2-oxoglutarate aminotransferase (AroAT) (R00684), EC 2.6.1.57
   2-Oxoglutarate (Akg) + L-Tryptophan (Trp-L) ⇌ L-Glutamic acid (Glu-L) + Indolepyruvate  (cytosol)
   Genes: PF0121
   Evidence: PMID 15803651

3. L-Phenylalanine:2-oxoglutarate aminotransferase (AroAT) (R00694), EC 2.6.1.57
   2-Oxoglutarate (Akg) + L-Phenylalanine (Phe-L) ⇌ L-Glutamic acid (Glu-L) + Phenylpyruvate  (cytosol)
   Genes: PF0121
   Evidence: PMID 15803651

4. L-Tyrosine:2-oxoglutarate aminotransferase (AroAT) (R00734), EC 2.6.1.57
   2-Oxoglutarate (Akg) + L-Tyrosine (Tyr-L) ⇌ L-Glutamic acid (Glu-L) + 3-(4-Hydroxyphenyl)pyruvate  (cytosol)
   Genes: PF0121
   Evidence: PMID 15803651

5. 4-Hydroxyphenylpyruvate ferredoxin oxidoreductase (IOR) (ior3), EC 1.2.7.8
   Coenzyme A (CoA) + 2 Oxidized ferredoxin (2[4Fe-4S]) (Fdox) + 3-(4-Hydroxyphenyl)pyruvate ⇌ CO2 + 2 Proton (H+) + 2 Reduced ferredoxin (2[4Fe-4S]) (Fdred) + 4-Hydroxyphenylacetyl-CoA  (cytosol)
   Genes: PF0534 and (PF0845 or PF0533)
   Evidence: PMID 24163338

6. 3-(indol-3-yl)pyruvate ferredoxin oxidoreductase (IOR) (R07161_H), EC 1.2.7.8
   Coenzyme A (CoA) + 2 Oxidized ferredoxin (2[4Fe-4S]) (Fdox) + Indolepyruvate ⇌ CO2 + 2 Proton (H+) + 2 Reduced ferredoxin (2[4Fe-4S]) (Fdred) + S-2-(indol-3-yl)acetyl-CoA  (cytosol)
   Genes: PF0534 and (PF0845 or PF0533)
   Evidence: PMID 24163338

7. Phenylpyruvate ferredoxin oxidoreductase (IOR) (ior2), EC 1.2.7.8
   Coenzyme A (CoA) + 2 Oxidized ferredoxin (2[4Fe-4S]) (Fdox) + Phenylpyruvate ⇌ CO2 + 2 Proton (H+) + 2 Reduced ferredoxin (2[4Fe-4S]) (Fdred) + Phenylacetyl-CoA  (cytosol)
   Genes: PF0534 and (PF0845 or PF0533)
   Evidence: PMID 24163338

8. ADP-dependent Phenylacetate:CoA synthetase (ACS2-A, ACS5-A) (acs6), EC 6.2.1.13
   ADP + Phosphate + Phenylacetyl-CoA → ATP + Coenzyme A (CoA) + Phenylacetic acid  (cytosol)
   Genes: PF1837 and (PF1838 or PF0532)
   Evidence: PMID 24669200

9. GDP-dependent Phenylacetate:CoA synthetase (ACS2-G, ACS5-G) (acs6G), EC 6.2.1.13
   Phosphate + GDP + Phenylacetyl-CoA → Coenzyme A (CoA) + GTP + Phenylacetic acid  (cytosol)
   Genes: PF1787 and (PF1838 or PF0532)
   Evidence: PMID 24669200

10. ADP-denpendent Indolylacetate:CoA synthetase (ACS2-A, ACS4-A) (acs8), EC 6.2.1.13
   ADP + Phosphate + S-2-(indol-3-yl)acetyl-CoA → ATP + Coenzyme A (CoA) + Indole-3-acetate  (cytosol)
   Genes: PF1837 and (PF1085 or PF0532)
   Evidence: PMID 24669200

11. GDP-denpendent Indolylacetate:CoA synthetase (ACS2-G, ACS4-G) (acs8G), EC 6.2.1.13
   Phosphate + GDP + S-2-(indol-3-yl)acetyl-CoA → Coenzyme A (CoA) + GTP + Indole-3-acetate  (cytosol)
   Genes: PF1787 and (PF1085 or PF0532)
   Evidence: PMID 24669200

12. ADP-dependent (4-Hydroxyphenyl)acetate:CoA synthetase (ACS2-A, ACS5-A) (acs7), EC 6.2.1.13
   ADP + Phosphate + 4-Hydroxyphenylacetyl-CoA → ATP + Coenzyme A (CoA) + 4-Hydroxyphenylacetate  (cytosol)
   Genes: PF1837 and (PF1838 or PF0532)
   Evidence: PMID 24669200

13. GDP-dependent (4-Hydroxyphenyl)acetate:CoA synthetase (ACS2-G, ACS5-G) (acs7G), EC 6.2.1.13
   Phosphate + GDP + 4-Hydroxyphenylacetyl-CoA → Coenzyme A (CoA) + GTP + 4-Hydroxyphenylacetate  (cytosol)
   Genes: PF1787 and (PF1838 or PF0532)
   Evidence: PMID 24669200

14. L-Tyrosine:tRNA(Tyr) ligase (AMP-forming) (R02918), EC 6.1.1.1
   ATP + L-Tyrosine (Tyr-L) + tRNA(Tyr) ⇌ Diphosphate + AMP + L-Tyrosyl-tRNA(Tyr)  (cytosol)
   Genes: PF0862

15. L-Phenylalanine:tRNA(Ala) ligase (AMP-forming) (R03660), EC 6.1.1.20
   ATP + L-Phenylalanine (Phe-L) + tRNA(Phe) ⇌ Diphosphate + AMP + L-Phenylalanyl-tRNA(Phe)  (cytosol)
   Genes: PF0990 and PF0989

Genes: PF1706, PF1592, PF0121, PF0862, PF0990, PF0989, PF0534, PF0845, PF0533, PF1837, PF1838, PF0532, PF1787, PF1085